StreptococcusAgalactiae.mdl (vicru93/Community-scale-metabolic-modelling-in-AD): Reactions with no subsystem (part 1 of 2)
Organism: an organism or community that the file does not name
115 reactions and 268 genes.

1. palmitoyl-lipoteichoic acid synthesis (n=24), linked, glucose substituted, EC 2.4.1.52
   24 UDP-glucose + Palmitoyllipoteichoic acid (n=24), linked, unsubstituted <=> 24 UDP + Palmitoyllipoteichoic acid (n=24), linked, glucose substituted  (cytosol)
   Genes: REF_Streptococcus_agalactiae_RAST.CDS.1320 and REF_Streptococcus_agalactiae_RAST.CDS.1320_mRNA
   MetaNetX MNXR136294

2. FACOAL160(ISO), EC 6.2.1.3
   ATP + CoA + fa6 => PPi + AMP + fa6coa  (cytosol)
   Genes: REF_Streptococcus_agalactiae_RAST.CDS.464_mRNA and REF_Streptococcus_agalactiae_RAST.CDS.464
   MetaNetX MNXR134818

3. [Acyl-carrier-protein] acetyltransferase
   CoA + Myristoyl-ACP <=> Myristoyl-CoA + ACP  (cytosol)
   Genes: REF_Streptococcus_agalactiae_RAST.CDS.338_mRNA and REF_Streptococcus_agalactiae_RAST.CDS.338
   MetaNetX MNXR123649

4. stearyl-ACP:[acyl-carrier-protein] transferase, EC 2.3.1.3
   CoA + H+ + Octodecanoyl-ACP <=> strcoa + ACP  (cytosol)
   Genes: REF_Streptococcus_agalactiae_RAST.CDS.889 and REF_Streptococcus_agalactiae_RAST.CDS.889_mRNA
   MetaNetX MNXR134954

5. stearoyl-1-acylglycerol-3-phosphate O-acyltransferase, EC 2.3.1.51
   1-octadecanoyl-sn-glycerol 3-phosphate + H+ + strcoa => CoA + 1,2-dioctadecanoyl-sn-glycerol 3-phosphate  (cytosol)
   MetaNetX MNXR136209

6. GramNegativeBiomass
   0.0185166 DNA + 0.520917 Protein + 0.0580167 mRNA + 0.00665309 CoA + 0.00665309 ACP + 0.00665309 NAD + 0.00665309 NADP + 0.00665309 K+ + 0.00665309 Mg + 0.00665309 fe3 + 0.00665309 Ca2+ + 0.00665309 Cl- + 0.00665309 Co2+ + 0.00665309 Cu2+ + 0.00665309 FAD + 0.00665309 Fe2+ + 0.00665309 Mn2+ + 0.00665309 Sulfate + 0.00665309 Zn2+ + 0.00665309 Pyridoxal phosphate + 0.00665309 Riboflavin + 0.00665309 S-Adenosyl-L-methionine + 0.00665309 10-Formyltetrahydrofolate + 0.00665309 Tetrahydrofolate + 0.00665309 5-Methyltetrahydrofolate + 0.00665309 GSH + 0.00665309 Heme + 0.00665309 Siroheme + 0.00665309 Spermidine + 0.00665309 Putrescine + 0.00665309 TPP + 0.00665309 Ubiquinone-8 + 0.00665309 2-Demethylmenaquinone 8 + 0.00665309 Menaquinone 8 + 0.00665309 Calomide + 0.00665309 BIOT + 0.00665309 FMN + 0.00665309 UDP-N-acetylglucosamine + 0.0225795 Stearoylcardiolipin (B. subtilis) + 0.0225795 Phosphatidylglycerol dioctadecanoyl + 0.0225795 phosphatidylethanolamine dioctadecanoyl + 0.00300115 Stearoyllipoteichoic acid (n=24), linked, unsubstituted + 0.00300115 Stearoyllipoteichoic acid (n=24), linked, glucose substituted + 0.00300115 Stearoyllipoteichoic acid (n=24), linked, N-acetyl-D-glucosamine + 0.00300115 Stearoyllipoteichoic acid (n=24), linked, D-alanine substituted + 0.00300115 glycerol teichoic acid (n=45), linked, unsubstituted + 0.00300115 glycerol teichoic acid (n=45), linked, D-ala substituted + 0.00300115 glycerol teichoic acid (n=45), linked, glucose substituted + 0.00300115 tcam + 0.00300115 Bactoprenyl diphosphate + 0.00300115 Peptidoglycan polymer (n subunits) + 40 ATP + 40 H2O => 0.00665309 apo-ACP + 39.9933 Phosphate + 0.00665309 Dimethylbenzimidazole + 0.00665309 Cobinamide + 0.0120046 Peptidoglycan polymer (n-1 subunits) + 40 ADP + 40 H+ + Biomass  (cytosol)

7. Peptidoglycan subunit synthesis
   Undecaprenyl-diphospho-N-acetylmuramoyl--N-acetylglucosamine-L-ala-D-glu-meso-2-6-diaminopimeloyl-D-ala-D-ala + Peptidoglycan polymer (n-1 subunits) <=> Bactoprenyl diphosphate + Peptidoglycan polymer (n subunits)  (cytosol)
   Genes: REF_Streptococcus_agalactiae_RAST.CDS.290 and REF_Streptococcus_agalactiae_RAST.CDS.1914 and REF_Streptococcus_agalactiae_RAST.CDS.164
   MetaNetX MNXR136199

8. Teichoic acid (glucose substituted) export, EC 3.6.3.40
   Prenol-45n teichoic acid-glucose substituted + Peptidoglycan polymer (n-1 subunits) => H+ + Undecaprenylphosphate + glycerol teichoic acid (n=45), linked, glucose substituted  (cytosol)
   MetaNetX MNXR136196

9. Teichoic acid (unsubstituted) export, EC 3.6.3.40
   Prenol-45n teichoic acid + Peptidoglycan polymer (n-1 subunits) => H+ + Undecaprenylphosphate + glycerol teichoic acid (n=45), linked, unsubstituted  (cytosol)
   MetaNetX MNXR136195

10. Teichoic acid (D-alanine substituted) export, EC 3.6.3.40
   Prenol-45n teichoic acid-alanine substituted + Peptidoglycan polymer (n-1 subunits) => H+ + Undecaprenylphosphate + glycerol teichoic acid (n=45), linked, D-ala substituted  (cytosol)
   MetaNetX MNXR136197

11. myristoyl-lipoteichoic acid synthesis (n=24), unlinked, D-alanine substituted
   24 ATP + 24 D-Alanine + Myristoyllipoteichoic acid (n=24), linked, unsubstituted => 24 PPi + 24 AMP + 50 H+ + Myristoyllipoteichoic acid (n=24), linked, D-alanine substituted  (cytosol)
   Genes: REF_Streptococcus_agalactiae_RAST.CDS.1721 and REF_Streptococcus_agalactiae_RAST.CDS.1721_mRNA
   MetaNetX MNXR136313

12. Methyltransferase, EC 2.1.1.-
   S-Adenosyl-L-methionine + Tetrahydropteroyltri-L-glutamate => S-Adenosyl-homocysteine + H+ + 5-Methyltetrahydropteroyltri-L-glutamate  (cytosol)
   Genes: REF_Streptococcus_agalactiae_RAST.CDS.1896 and REF_Streptococcus_agalactiae_RAST.CDS.1896_mRNA
   MetaNetX MNXR136766

13. anteisoheptadecanoyl-Diacylglycerol kinase, EC 2.7.1.107
   ATP + 1,2-Dianteisoheptadecanoyl-sn-glycerol <=> ADP + 1,2-dianteisoheptadecanoyl-sn-glycerol 3-phosphate  (cytosol)
   Genes: REF_Streptococcus_agalactiae_RAST.CDS.1439 and REF_Streptococcus_agalactiae_RAST.CDS.1439_mRNA
   MetaNetX MNXR136250

14. anteisoheptadecanoyl-phosphatidate cytidylyltransferase, EC 2.7.7.41
   CTP + 1,2-dianteisoheptadecanoyl-sn-glycerol 3-phosphate => PPi + H+ + CDP-1,2-dianteisoheptadecanoylglycerol  (cytosol)
   Genes: REF_Streptococcus_agalactiae_RAST.CDS.1796_mRNA and REF_Streptococcus_agalactiae_RAST.CDS.1796
   MetaNetX MNXR136217

15. anteisoheptadecanoyl-CDPdiacylglycerol:sn-glycerol-3-phosphate 3-phosphatidyltransferase, EC 2.7.8.5
   Glycerol-3-phosphate + CDP-1,2-dianteisoheptadecanoylglycerol <=> CMP + Dianteisoheptadecanoylphosphatidylglycerophosphate  (cytosol)
   Genes: REF_Streptococcus_agalactiae_RAST.CDS.2001_mRNA and REF_Streptococcus_agalactiae_RAST.CDS.2001
   MetaNetX MNXR136256

16. Gly-Phe aminopeptidase, EC 3.4.11.2
   H2O + Gly-Phe <=> Glycine + L-Phenylalanine  (cytosol)
   Genes: (REF_Streptococcus_agalactiae_RAST.CDS.840_mRNA and REF_Streptococcus_agalactiae_RAST.CDS.840) or (REF_Streptococcus_agalactiae_RAST.CDS.1639 and REF_Streptococcus_agalactiae_RAST.CDS.1639_mRNA)
   MetaNetX MNXR100357

17. aminopeptidase, EC 3.4.13.18
   H2O + L-alanylglycine <=> Glycine + L-Alanine  (cytosol)
   Genes: (REF_Streptococcus_agalactiae_RAST.CDS.840_mRNA and REF_Streptococcus_agalactiae_RAST.CDS.840) or (REF_Streptococcus_agalactiae_RAST.CDS.1639 and REF_Streptococcus_agalactiae_RAST.CDS.1639_mRNA)
   Rhea 36468; MetaNetX MNXR123346

18. Gly-Try aminopeptidase, EC 3.4.11.2
   H2O + Gly-Tyr <=> Glycine + L-Tyrosine  (cytosol)
   Genes: (REF_Streptococcus_agalactiae_RAST.CDS.840_mRNA and REF_Streptococcus_agalactiae_RAST.CDS.840) or (REF_Streptococcus_agalactiae_RAST.CDS.1639 and REF_Streptococcus_agalactiae_RAST.CDS.1639_mRNA)
   MetaNetX MNXR129847

19. aminopeptidase, EC 3.4.13.18
   H2O + Gly-Gln <=> Glycine + L-Glutamine  (cytosol)
   Genes: (REF_Streptococcus_agalactiae_RAST.CDS.840_mRNA and REF_Streptococcus_agalactiae_RAST.CDS.840) or (REF_Streptococcus_agalactiae_RAST.CDS.1639 and REF_Streptococcus_agalactiae_RAST.CDS.1639_mRNA)
   Rhea 37316; MetaNetX MNXR123351

20. Gly-Cys aminopeptidase, EC 3.4.11.2
   H2O + Gly-Cys <=> Glycine + L-Cysteine  (cytosol)
   Genes: (REF_Streptococcus_agalactiae_RAST.CDS.840_mRNA and REF_Streptococcus_agalactiae_RAST.CDS.840) or (REF_Streptococcus_agalactiae_RAST.CDS.1639 and REF_Streptococcus_agalactiae_RAST.CDS.1639_mRNA)
   MetaNetX MNXR137157

21. Protein synthesis (B. subtilis)
   0.493258 L-Glutamate + 27.0994 H2O + 34.842 ATP + 0.773571 Glycine + 0.505647 L-Alanine + 0.611733 L-Lysine + 0.280313 L-Aspartate + 0.365491 L-Arginine + 0.493258 L-Glutamine + 0.409629 L-Serine + 0.214494 L-Methionine + 0.102988 L-Tryptophan + 0.332968 L-Phenylalanine + 0.209848 L-Tyrosine + 0.107634 L-Cysteine + 0.656645 L-Leucine + 0.154869 L-Histidine + 0.304318 L-Proline + 0.280313 L-Asparagine + 0.581533 L-Valine + 0.353101 L-Threonine + 0.511068 L-Isoleucine => Protein + 34.842 ADP + 34.842 Phosphate + 34.842 H+  (cytosol)
   Genes: REF_Streptococcus_agalactiae_RAST.CDS.1955 and REF_Streptococcus_agalactiae_RAST.CDS.78_mRNA and REF_Streptococcus_agalactiae_RAST.CDS.217_mRNA and REF_Streptococcus_agalactiae_RAST.CDS.804 and REF_Streptococcus_agalactiae_RAST.CDS.72 and REF_Streptococcus_agalactiae_RAST.CDS.73 and REF_Streptococcus_agalactiae_RAST.CDS.205_mRNA and REF_Streptococcus_agalactiae_RAST.CDS.259 and REF_Streptococcus_agalactiae_RAST.CDS.347_mRNA and REF_Streptococcus_agalactiae_RAST.CDS.745_mRNA and REF_Streptococcus_agalactiae_RAST.CDS.1704 and REF_Streptococcus_agalactiae_RAST.CDS.1605 and REF_Streptococcus_agalactiae_RAST.CDS.217 and REF_Streptococcus_agalactiae_RAST.CDS.14 and REF_Streptococcus_agalactiae_RAST.CDS.1988 and REF_Streptococcus_agalactiae_RAST.CDS.84_mRNA and REF_Streptococcus_agalactiae_RAST.CDS.1647 and REF_Streptococcus_agalactiae_RAST.CDS.1958 and REF_Streptococcus_agalactiae_RAST.CDS.63_mRNA and REF_Streptococcus_agalactiae_RAST.CDS.61_mRNA and REF_Streptococcus_agalactiae_RAST.CDS.1241 and REF_Streptococcus_agalactiae_RAST.CDS.74_mRNA and REF_Streptococcus_agalactiae_RAST.CDS.1703 and REF_Streptococcus_agalactiae_RAST.CDS.649 and REF_Streptococcus_agalactiae_RAST.CDS.1458 and REF_Streptococcus_agalactiae_RAST.CDS.14_mRNA and REF_Streptococcus_agalactiae_RAST.CDS.79 and REF_Streptococcus_agalactiae_RAST.CDS.1308 and REF_Streptococcus_agalactiae_RAST.CDS.1956 and REF_Streptococcus_agalactiae_RAST.CDS.77_mRNA and REF_Streptococcus_agalactiae_RAST.CDS.1767_mRNA and REF_Streptococcus_agalactiae_RAST.CDS.75_mRNA and REF_Streptococcus_agalactiae_RAST.CDS.66 and REF_Streptococcus_agalactiae_RAST.CDS.59 and REF_Streptococcus_agalactiae_RAST.CDS.1458_mRNA and REF_Streptococcus_agalactiae_RAST.CDS.210_mRNA and REF_Streptococcus_agalactiae_RAST.CDS.205 and REF_Streptococcus_agalactiae_RAST.CDS.1767 and REF_Streptococcus_agalactiae_RAST.CDS.132 and REF_Streptococcus_agalactiae_RAST.CDS.68 and REF_Streptococcus_agalactiae_RAST.CDS.60 and REF_Streptococcus_agalactiae_RAST.CDS.261_mRNA and REF_Streptococcus_agalactiae_RAST.CDS.67_mRNA and REF_Streptococcus_agalactiae_RAST.CDS.69 and REF_Streptococcus_agalactiae_RAST.CDS.867_mRNA and REF_Streptococcus_agalactiae_RAST.CDS.1493 and REF_Streptococcus_agalactiae_RAST.CDS.347 and REF_Streptococcus_agalactiae_RAST.CDS.2018 and REF_Streptococcus_agalactiae_RAST.CDS.482_mRNA and REF_Streptococcus_agalactiae_RAST.CDS.1334 and REF_Streptococcus_agalactiae_RAST.CDS.59_mRNA and REF_Streptococcus_agalactiae_RAST.CDS.482 and REF_Streptococcus_agalactiae_RAST.CDS.864 and REF_Streptococcus_agalactiae_RAST.CDS.441 and REF_Streptococcus_agalactiae_RAST.CDS.745 and REF_Streptococcus_agalactiae_RAST.CDS.1310_mRNA and REF_Streptococcus_agalactiae_RAST.CDS.261 and REF_Streptococcus_agalactiae_RAST.CDS.72_mRNA and REF_Streptococcus_agalactiae_RAST.CDS.1728 and REF_Streptococcus_agalactiae_RAST.CDS.1385_mRNA and REF_Streptococcus_agalactiae_RAST.CDS.1728_mRNA and REF_Streptococcus_agalactiae_RAST.CDS.1956_mRNA and REF_Streptococcus_agalactiae_RAST.CDS.78 and REF_Streptococcus_agalactiae_RAST.CDS.1647_mRNA and REF_Streptococcus_agalactiae_RAST.CDS.1457 and REF_Streptococcus_agalactiae_RAST.CDS.540_mRNA and REF_Streptococcus_agalactiae_RAST.CDS.1242_mRNA and REF_Streptococcus_agalactiae_RAST.CDS.1310 and REF_Streptococcus_agalactiae_RAST.CDS.76 and REF_Streptococcus_agalactiae_RAST.CDS.1905_mRNA and REF_Streptococcus_agalactiae_RAST.CDS.1457_mRNA and REF_Streptococcus_agalactiae_RAST.CDS.1335 and REF_Streptococcus_agalactiae_RAST.CDS.74 and REF_Streptococcus_agalactiae_RAST.CDS.923_mRNA and REF_Streptococcus_agalactiae_RAST.CDS.61 and REF_Streptococcus_agalactiae_RAST.CDS.1385 and REF_Streptococcus_agalactiae_RAST.CDS.1703_mRNA and REF_Streptococcus_agalactiae_RAST.CDS.65_mRNA and REF_Streptococcus_agalactiae_RAST.CDS.1334_mRNA and REF_Streptococcus_agalactiae_RAST.CDS.1335_mRNA and REF_Streptococcus_agalactiae_RAST.CDS.63 and REF_Streptococcus_agalactiae_RAST.CDS.76_mRNA and REF_Streptococcus_agalactiae_RAST.CDS.804_mRNA and REF_Streptococcus_agalactiae_RAST.CDS.441_mRNA and REF_Streptococcus_agalactiae_RAST.CDS.79_mRNA and REF_Streptococcus_agalactiae_RAST.CDS.64_mRNA and REF_Streptococcus_agalactiae_RAST.CDS.1241_mRNA and REF_Streptococcus_agalactiae_RAST.CDS.77 and REF_Streptococcus_agalactiae_RAST.CDS.1905 and REF_Streptococcus_agalactiae_RAST.CDS.71 and REF_Streptococcus_agalactiae_RAST.CDS.525 and REF_Streptococcus_agalactiae_RAST.CDS.218 and REF_Streptococcus_agalactiae_RAST.CDS.85 and REF_Streptococcus_agalactiae_RAST.CDS.1308_mRNA and REF_Streptococcus_agalactiae_RAST.CDS.1688 and REF_Streptococcus_agalactiae_RAST.CDS.1704_mRNA and REF_Streptococcus_agalactiae_RAST.CDS.218_mRNA and REF_Streptococcus_agalactiae_RAST.CDS.210 and REF_Streptococcus_agalactiae_RAST.CDS.1988_mRNA and REF_Streptococcus_agalactiae_RAST.CDS.1985 and REF_Streptococcus_agalactiae_RAST.CDS.1957 and REF_Streptococcus_agalactiae_RAST.CDS.66_mRNA and REF_Streptococcus_agalactiae_RAST.CDS.864_mRNA and REF_Streptococcus_agalactiae_RAST.CDS.1298 and REF_Streptococcus_agalactiae_RAST.CDS.1955_mRNA and REF_Streptococcus_agalactiae_RAST.CDS.71_mRNA and REF_Streptococcus_agalactiae_RAST.CDS.163_mRNA and REF_Streptococcus_agalactiae_RAST.CDS.69_mRNA and REF_Streptococcus_agalactiae_RAST.CDS.649_mRNA and REF_Streptococcus_agalactiae_RAST.CDS.1645 and REF_Streptococcus_agalactiae_RAST.CDS.540 and REF_Streptococcus_agalactiae_RAST.CDS.867 and REF_Streptococcus_agalactiae_RAST.CDS.1298_mRNA and REF_Streptococcus_agalactiae_RAST.CDS.62_mRNA and REF_Streptococcus_agalactiae_RAST.CDS.117 and REF_Streptococcus_agalactiae_RAST.CDS.85_mRNA and REF_Streptococcus_agalactiae_RAST.CDS.1951 and REF_Streptococcus_agalactiae_RAST.CDS.1242 and REF_Streptococcus_agalactiae_RAST.CDS.70 and REF_Streptococcus_agalactiae_RAST.CDS.67 and REF_Streptococcus_agalactiae_RAST.CDS.534 and REF_Streptococcus_agalactiae_RAST.CDS.1951_mRNA and REF_Streptococcus_agalactiae_RAST.CDS.83 and REF_Streptococcus_agalactiae_RAST.CDS.1604 and REF_Streptococcus_agalactiae_RAST.CDS.87_mRNA and REF_Streptococcus_agalactiae_RAST.CDS.1493_mRNA and REF_Streptococcus_agalactiae_RAST.CDS.163 and REF_Streptococcus_agalactiae_RAST.CDS.75 and REF_Streptococcus_agalactiae_RAST.CDS.64 and REF_Streptococcus_agalactiae_RAST.CDS.307 and REF_Streptococcus_agalactiae_RAST.CDS.68_mRNA and REF_Streptococcus_agalactiae_RAST.CDS.525_mRNA and REF_Streptococcus_agalactiae_RAST.CDS.923 and REF_Streptococcus_agalactiae_RAST.CDS.70_mRNA and REF_Streptococcus_agalactiae_RAST.CDS.259_mRNA and REF_Streptococcus_agalactiae_RAST.CDS.62 and REF_Streptococcus_agalactiae_RAST.CDS.87 and REF_Streptococcus_agalactiae_RAST.CDS.65 and REF_Streptococcus_agalactiae_RAST.CDS.1603 and REF_Streptococcus_agalactiae_RAST.CDS.60_mRNA and REF_Streptococcus_agalactiae_RAST.CDS.84 and REF_Streptococcus_agalactiae_RAST.CDS.2018_mRNA and REF_Streptococcus_agalactiae_RAST.CDS.307_mRNA
   MetaNetX MNXR134852

22. Gly-Leu aminopeptidase, EC 3.4.11.2
   H2O + Gly-Leu <=> Glycine + L-Leucine  (cytosol)
   Genes: (REF_Streptococcus_agalactiae_RAST.CDS.840_mRNA and REF_Streptococcus_agalactiae_RAST.CDS.840) or (REF_Streptococcus_agalactiae_RAST.CDS.1639 and REF_Streptococcus_agalactiae_RAST.CDS.1639_mRNA)
   MetaNetX MNXR100349

23. aminopeptidase, EC 3.4.13.18
   H2O + Gly-Met <=> Glycine + L-Methionine  (cytosol)
   Genes: (REF_Streptococcus_agalactiae_RAST.CDS.840_mRNA and REF_Streptococcus_agalactiae_RAST.CDS.840) or (REF_Streptococcus_agalactiae_RAST.CDS.1639 and REF_Streptococcus_agalactiae_RAST.CDS.1639_mRNA)
   Rhea 37324; MetaNetX MNXR123343

24. methionyl aminopeptidase
   H2O + gly-asn-L <=> Glycine + L-Asparagine  (cytosol)
   Genes: (REF_Streptococcus_agalactiae_RAST.CDS.840_mRNA and REF_Streptococcus_agalactiae_RAST.CDS.840) or (REF_Streptococcus_agalactiae_RAST.CDS.1639 and REF_Streptococcus_agalactiae_RAST.CDS.1639_mRNA)
   MetaNetX MNXR137145

25. methionyl aminopeptidase
   H2O + H+ + met-L-ala-L <=> L-Alanine + L-Methionine  (cytosol)
   Genes: (REF_Streptococcus_agalactiae_RAST.CDS.840_mRNA and REF_Streptococcus_agalactiae_RAST.CDS.840) or (REF_Streptococcus_agalactiae_RAST.CDS.1639 and REF_Streptococcus_agalactiae_RAST.CDS.1639_mRNA)
   MetaNetX MNXR137141

26. methionyl aminopeptidase
   H2O + ala-L-Thr-L <=> L-Alanine + L-Threonine  (cytosol)
   Genes: (REF_Streptococcus_agalactiae_RAST.CDS.840_mRNA and REF_Streptococcus_agalactiae_RAST.CDS.840) or (REF_Streptococcus_agalactiae_RAST.CDS.1639 and REF_Streptococcus_agalactiae_RAST.CDS.1639_mRNA)
   MetaNetX MNXR137144

27. aminopeptidase, EC 3.4.13.18
   H2O + Ala-Gln <=> L-Alanine + L-Glutamine  (cytosol)
   Genes: REF_Streptococcus_agalactiae_RAST.CDS.1639 and REF_Streptococcus_agalactiae_RAST.CDS.1639_mRNA
   Rhea 37276; MetaNetX MNXR123345

28. methionyl aminopeptidase
   H2O + ala-L-glu-L <=> L-Glutamate + L-Alanine  (cytosol)
   Genes: (REF_Streptococcus_agalactiae_RAST.CDS.840_mRNA and REF_Streptococcus_agalactiae_RAST.CDS.840) or (REF_Streptococcus_agalactiae_RAST.CDS.1639 and REF_Streptococcus_agalactiae_RAST.CDS.1639_mRNA)
   MetaNetX MNXR137143

29. 10-Formyltetrahydrofolate:L-glutamate ligase (ADP-forming), EC 6.3.2.12, 6.3.2.17
   ATP + L-Glutamate + 10-Formyltetrahydrofolate => ADP + Phosphate + H+ + 10-Formyl-THF-L-glutamate  (cytosol)
   Genes: REF_Streptococcus_agalactiae_RAST.CDS.1101
   KEGG R01654; MetaNetX MNXR141897, MNXR139056

30. aminopeptidase, EC 3.4.13.18
   H2O + ala-L-asp-L <=> L-Alanine + L-Aspartate  (cytosol)
   Genes: (REF_Streptococcus_agalactiae_RAST.CDS.840_mRNA and REF_Streptococcus_agalactiae_RAST.CDS.840) or (REF_Streptococcus_agalactiae_RAST.CDS.1639 and REF_Streptococcus_agalactiae_RAST.CDS.1639_mRNA)
   Rhea 37268; MetaNetX MNXR123344

31. aminopeptidase, EC 3.4.13.18
   H2O + Ala-His <=> L-Alanine + L-Histidine  (cytosol)
   Genes: (REF_Streptococcus_agalactiae_RAST.CDS.840_mRNA and REF_Streptococcus_agalactiae_RAST.CDS.840) or (REF_Streptococcus_agalactiae_RAST.CDS.1639 and REF_Streptococcus_agalactiae_RAST.CDS.1639_mRNA)
   Rhea 37284; MetaNetX MNXR123347, MNXR142490

32. 5-methyl-3-hydroxy-hexanoyl-ACP hydro-lyase, EC 4.2.1.0
   5-methyl-3-hydroxy-hexanoyl-ACP <=> H2O + 5-methyl-trans-hex-2-enoyl-ACP  (cytosol)
   Genes: REF_Streptococcus_agalactiae_RAST.CDS.342_mRNA and REF_Streptococcus_agalactiae_RAST.CDS.600_mRNA and REF_Streptococcus_agalactiae_RAST.CDS.600 and REF_Streptococcus_agalactiae_RAST.CDS.342
   MetaNetX MNXR134883

33. 7-methyl-3-hydroxy-octanoyl-ACP hydro-lyase, EC 4.2.1.0
   7-methyl-3-hydroxy-octanoyl-ACP <=> H2O + 7-methyl-trans-oct-2-enoyl-ACP  (cytosol)
   Genes: REF_Streptococcus_agalactiae_RAST.CDS.342_mRNA and REF_Streptococcus_agalactiae_RAST.CDS.600_mRNA and REF_Streptococcus_agalactiae_RAST.CDS.600 and REF_Streptococcus_agalactiae_RAST.CDS.342
   MetaNetX MNXR134887

34. NAD kinase (dTTP), EC 2.7.1.23
   NAD + TTP => NADP + H+ + dTDP  (cytosol)
   Genes: REF_Streptococcus_agalactiae_RAST.CDS.1078_mRNA and REF_Streptococcus_agalactiae_RAST.CDS.1078
   MetaNetX MNXR142368

35. palmitoyl-lipoteichoic acid synthesis (n=24), linked, N-acetylglucosamine substituted, EC 2.7.8.-
   24 UDP-N-acetylglucosamine + Palmitoyllipoteichoic acid (n=24), linked, unsubstituted <=> 24 UDP + Palmitoyllipoteichoic acid (n=24), linked, N-acetyl-D-glucosamine  (cytosol)
   Genes: REF_Streptococcus_agalactiae_RAST.CDS.144 and REF_Streptococcus_agalactiae_RAST.CDS.144_mRNA
   MetaNetX MNXR136303

36. methionyl aminopeptidase
   H2O + gly-pro-L => Glycine + L-Proline  (cytosol)
   Genes: (REF_Streptococcus_agalactiae_RAST.CDS.840_mRNA and REF_Streptococcus_agalactiae_RAST.CDS.840) or (REF_Streptococcus_agalactiae_RAST.CDS.1639 and REF_Streptococcus_agalactiae_RAST.CDS.1639_mRNA)
   MetaNetX MNXR137142

37. FACOAL150(anteiso), EC 6.2.1.3
   ATP + CoA + fa4 => PPi + AMP + fa4coa  (cytosol)
   Genes: REF_Streptococcus_agalactiae_RAST.CDS.464_mRNA and REF_Streptococcus_agalactiae_RAST.CDS.464
   MetaNetX MNXR134816

38. isopentadecanoyl-Diacylglycerol kinase, EC 2.7.1.107
   ATP + 1,2-Diisopentadecanoyl-sn-glycerol <=> ADP + 1,2-diisopentadecanoyl-sn-glycerol 3-phosphate  (cytosol)
   Genes: REF_Streptococcus_agalactiae_RAST.CDS.1439 and REF_Streptococcus_agalactiae_RAST.CDS.1439_mRNA
   MetaNetX MNXR136252

39. isopentadecanoyl-phosphatidate cytidylyltransferase, EC 2.7.7.41
   CTP + 1,2-diisopentadecanoyl-sn-glycerol 3-phosphate => PPi + H+ + CDP-1,2-diisopentadecanoylglycerol  (cytosol)
   Genes: REF_Streptococcus_agalactiae_RAST.CDS.1796_mRNA and REF_Streptococcus_agalactiae_RAST.CDS.1796
   MetaNetX MNXR136219

40. isopentadecanoyl-CDPdiacylglycerol:sn-glycerol-3-phosphate 3-phosphatidyltransferase, EC 2.7.8.5
   Glycerol-3-phosphate + CDP-1,2-diisopentadecanoylglycerol <=> CMP + Diisopentadecanoylphosphatidylglycerophosphate  (cytosol)
   Genes: REF_Streptococcus_agalactiae_RAST.CDS.2001_mRNA and REF_Streptococcus_agalactiae_RAST.CDS.2001
   MetaNetX MNXR136258

41. anteisopentadecanoyl-lipoteichoic acid synthesis (n=24), linked, N-acetylglucosamine substituted, EC 2.7.8.-
   24 UDP-N-acetylglucosamine + Anteisopentadecanoyllipoteichoic acid (n=24), linked, unsubstituted <=> 24 UDP + Anteisopentadecanoyllipoteichoic acid (n=24), linked, N-acetyl-D-glucosamine  (cytosol)
   Genes: REF_Streptococcus_agalactiae_RAST.CDS.144 and REF_Streptococcus_agalactiae_RAST.CDS.144_mRNA
   MetaNetX MNXR136310

42. isopentadecanoyl-lipoteichoic acid synthesis (n=24), unlinked, D-alanine substituted
   24 ATP + 24 D-Alanine + Isopentadecanoyllipoteichoic acid (n=24), linked, unsubstituted => 24 PPi + 24 AMP + 48 H+ + Isopentadecanoyllipoteichoic acid (n=24), linked, D-alanine substituted  (cytosol)
   Genes: REF_Streptococcus_agalactiae_RAST.CDS.1721 and REF_Streptococcus_agalactiae_RAST.CDS.1721_mRNA
   MetaNetX MNXR136318

43. Acetyl-CoA:carbon-dioxide ligase (ADP-forming), EC 6.4.1.2
   Acetyl-CoA + Carboxybiotin-carboxyl-carrier protein => Malonyl-CoA + Holo-[carboxylase]  (cytosol)
   Genes: REF_Streptococcus_agalactiae_RAST.CDS.344 and REF_Streptococcus_agalactiae_RAST.CDS.345 and REF_Streptococcus_agalactiae_RAST.CDS.344_mRNA and REF_Streptococcus_agalactiae_RAST.CDS.345_mRNA
   Rhea 54731; KEGG R04386; MetaNetX MNXR95220

44. 11-methyl-3-hydroxy-dodecanoyl-ACP hydro-lyase, EC 4.2.1.0
   11-methyl-3-hydroxy-dodecanoyl-ACP <=> H2O + 11-methyl-trans-dodec-2-enoyl-ACP  (cytosol)
   Genes: REF_Streptococcus_agalactiae_RAST.CDS.342_mRNA and REF_Streptococcus_agalactiae_RAST.CDS.600_mRNA and REF_Streptococcus_agalactiae_RAST.CDS.600 and REF_Streptococcus_agalactiae_RAST.CDS.342
   MetaNetX MNXR134895

45. 14-methyl-3-hydroxy-hexa-decanoyl-ACP hydro-lyase, EC 4.2.1.0
   14-methyl-3-hydroxy-hexa-decanoyl-ACP <=> H2O + 14-methyl-trans-hexa-dec-2-enoyl-ACP  (cytosol)
   Genes: REF_Streptococcus_agalactiae_RAST.CDS.342_mRNA and REF_Streptococcus_agalactiae_RAST.CDS.600_mRNA and REF_Streptococcus_agalactiae_RAST.CDS.600 and REF_Streptococcus_agalactiae_RAST.CDS.342
   MetaNetX MNXR134878

46. isotetradecanoyl-lipoteichoic acid synthesis (n=24), unlinked, D-alanine substituted
   24 ATP + 24 D-Alanine + Isotetradecanoyllipoteichoic acid (n=24), linked, unsubstituted => 24 PPi + 24 AMP + 48 H+ + Isotetradecanoyllipoteichoic acid (n=24), linked, D-alanine substituted  (cytosol)
   Genes: REF_Streptococcus_agalactiae_RAST.CDS.1721 and REF_Streptococcus_agalactiae_RAST.CDS.1721_mRNA
   MetaNetX MNXR136317

47. aminopeptidase, EC 3.4.13.18
   H2O + Ala-Leu => L-Alanine + L-Leucine  (cytosol)
   Genes: (REF_Streptococcus_agalactiae_RAST.CDS.840_mRNA and REF_Streptococcus_agalactiae_RAST.CDS.840) or (REF_Streptococcus_agalactiae_RAST.CDS.1639 and REF_Streptococcus_agalactiae_RAST.CDS.1639_mRNA)
   Rhea 37292; MetaNetX MNXR123348

48. 15-methyl-3-hydroxy-hexa-decanoyl-ACP hydro-lyase, EC 4.2.1.0
   15-methyl-3-hydroxy-hexa-decanoyl-ACP <=> H2O + 15-methyl-trans-hexa-dec-2-enoyl-ACP  (cytosol)
   Genes: REF_Streptococcus_agalactiae_RAST.CDS.342_mRNA and REF_Streptococcus_agalactiae_RAST.CDS.600_mRNA and REF_Streptococcus_agalactiae_RAST.CDS.600 and REF_Streptococcus_agalactiae_RAST.CDS.342
   MetaNetX MNXR134903